One subsystem of Generated by homology with MetaCyc database (JunGeng/Microbiota-D3), a genome-scale metabolic model of Lactobacillus gasseri ATCC 33323 = JCM 1131: 8 reactions and 8 genes.

1. glutamate racemase, EC 5.1.1.3
   L-glutamate ⇌ D-glutamate  (system)
   Genes: murI

2. UDP-N-acetylmuramoylalanine--D-glutamate ligase;UDP-N-acetylmuramoyl-L-alaninemdashD-glutamate ligase, EC 6.3.2.9
   ATP + UDP-N-acetyl-alpha-D-muramoyl-L-alanine + D-glutamate → ADP + H+ + phosphate + UDP-N-acetyl-alpha-D-muramoyl-L-alanyl-D-glutamate  (system)
   Genes: murD

3. UDP-N-acetylmuramoyl-L-alanyl-D-glutamate--L-lysine ligase;UDP-N-acetylmuramoyl-L-alanyl-D-glutamate--lysine ligase, EC 6.3.2.7
   ATP + L-lysine + UDP-N-acetyl-alpha-D-muramoyl-L-alanyl-D-glutamate → ADP + UDP-N-acetyl-alpha-D-muramoyl-L-alanyl-gamma-D-glutamyl-L-lysine + H+ + phosphate  (system)
   Genes: LGAS_RS08515

4. UDP-N-acetylmuramoyl-tripeptide--D-alanyl-D-alanine ligase, EC 6.3.2.10
   ATP + UDP-N-acetyl-alpha-D-muramoyl-L-alanyl-gamma-D-glutamyl-L-lysine + D-alanyl-D-alanine → ADP + UDP-N-acetyl-alpha-D-muramoyl-L-alanyl-gamma-D-glutamyl-L-lysyl-D-alanyl-D-alanine + H+ + phosphate  (system)
   Genes: LGAS_RS01290

5. D-alanine-D-alanine ligase;D-alaninemdashD-alanine ligase;D-alanine--D-alanine ligase;D-alanine:D-alanine ligase, EC 6.3.2.4
   ATP + 2 D-alanine → ADP + D-alanyl-D-alanine + H+ + phosphate  (system)
   Genes: LGAS_RS00520

6. UDP-N-acetylglucosamine 1-carboxyvinyltransferase;UDP-N-acetylglucosamine enolpyruvyl transferase, EC 2.5.1.7
   phosphoenolpyruvate + UDP-N-acetyl-alpha-D-glucosamine → phosphate + UDP-N-acetyl-alpha-D-glucosamine-enolpyruvate  (system)
   Genes: LGAS_RS01115

7. UDP-N-acetylenolpyruvylglucosamine reductase;UDP-N-acetylenolpyruvoylglucosamine reductase, EC 1.3.1.98
   NADPH + H+ + UDP-N-acetyl-alpha-D-glucosamine-enolpyruvate → NADP+ + UDP-N-acetyl-alpha-D-muramate  (system)
   Genes: murB

8. UDP-N-acetylmuramatemdashL-alanine ligase;UDP-N-acetylmuramate--L-alanine ligase;UDP-N-acetylmuramoyl--L-alanine ligase, EC 6.3.2.8
   ATP + L-alanine + UDP-N-acetyl-alpha-D-muramate → ADP + UDP-N-acetyl-alpha-D-muramoyl-L-alanine + H+ + phosphate  (system)
   Genes: murC

Subsystem: UDP-N-acetylmuramoyl-pentapeptide biosynthesis II (lysine-containing)